Ribosome - Geobacillus sp. 12AMOR1
KEGG pathway gea03010
Organism: Geobacillus sp. 12AMOR1 (Prokaryotes > Bacteria > Bacilli > Geobacillus)
Derived from the reference map by orthology, which does not show that the pathway is active here.
Class: Genetic Information Processing > Translation

## Genes
* GARCT_00008: 16S ribosomal RNA [K01977]
* GARCT_00026: 16S ribosomal RNA [K01977]
* GARCT_00097: 16S ribosomal RNA [K01977]
* GARCT_00174: 16S ribosomal RNA [K01977]
* GARCT_00287: 16S ribosomal RNA [K01977]
* GARCT_00313: 16S ribosomal RNA [K01977]
* GARCT_00527: 16S ribosomal RNA [K01977]
* GARCT_01776: 16S ribosomal RNA [K01977]
* GARCT_02118: 16S ribosomal RNA [K01977]
* GARCT_02943: 16S ribosomal RNA [K01977]
* GARCT_00011: 23S ribosomal RNA [K01980]
* GARCT_00029: 23S ribosomal RNA [K01980]
* GARCT_00098: 23S ribosomal RNA [K01980]
* GARCT_00175: 23S ribosomal RNA [K01980]
* GARCT_00288: 23S ribosomal RNA [K01980]
* GARCT_00314: 23S ribosomal RNA [K01980]
* GARCT_00528: 23S ribosomal RNA [K01980]
* GARCT_01775: 23S ribosomal RNA [K01980]
* GARCT_02117: 23S ribosomal RNA [K01980]
* GARCT_02942: 23S ribosomal RNA [K01980]
* GARCT_00012: 5S ribosomal RNA [K01985]
* GARCT_00030: 5S ribosomal RNA [K01985]
* GARCT_00088: 5S ribosomal RNA [K01985]
* GARCT_00099: 5S ribosomal RNA [K01985]
* GARCT_00176: 5S ribosomal RNA [K01985]
* GARCT_00289: 5S ribosomal RNA [K01985]
* GARCT_00315: 5S ribosomal RNA [K01985]
* GARCT_00529: 5S ribosomal RNA [K01985]
* GARCT_01774: 5S ribosomal RNA [K01985]
* GARCT_02202: hypothetical protein [K02945]
* rpsB (GARCT_01257): 30S ribosomal protein S2 [K02967]
* rpsC (GARCT_00139): 30S ribosomal protein S3 [K02982]
* rpsD (GARCT_02833): 30S ribosomal protein S4 [K02986]
* rpsE (GARCT_00150): 30S ribosomal protein S5 [K02988]
* rpsF (GARCT_03466): 30S ribosomal protein S6 [K02990]
* rpsG (GARCT_00129): 30S ribosomal protein S7 [K02992]
* rpsH (GARCT_00147): 30S ribosomal protein S8 [K02994]
* rpsI (GARCT_00167): 30S ribosomal protein S9 [K02996]
* rpsJ (GARCT_00132): 30S ribosomal protein S10 [K02946]
* rpsK (GARCT_00159): 30S ribosomal protein S11 [K02948]
* rpsL (GARCT_00128): 30S ribosomal protein S12 [K02950]
* rpsM (GARCT_00158): 30S ribosomal protein S13 [K02952]
* rpsZ (GARCT_00146): 30S ribosomal protein S14 type Z [K02954]
* rpsO (GARCT_01276): 30S ribosomal protein S15 [K02956]
* rpsP (GARCT_01205): 30S ribosomal protein S16 [K02959]
* rpsQ (GARCT_00142): 30S ribosomal protein S17 [K02961]
* rpsR (GARCT_03464): 30S ribosomal protein S18 [K02963]
* rpsS (GARCT_00137): 30S ribosomal protein S19 [K02965]
* rpsT (GARCT_02494): 30S ribosomal protein S20 [K02968]
* rpsU (GARCT_02479): 30S ribosomal protein S21 [K02970]
* rplA (GARCT_00121): 50S ribosomal protein L1 [K02863]
* rplB (GARCT_00136): 50S ribosomal protein L2 [K02886]
* rplC (GARCT_00133): 50S ribosomal protein L3 [K02906]
* rplD (GARCT_00134): 50S ribosomal protein L4 [K02926]
* rplE (GARCT_00145): 50S ribosomal protein L5 [K02931]
* rplF (GARCT_00148): 50S ribosomal protein L6 [K02933]
* rplGB (GARCT_00127): Ribosome-associated protein L7Ae-like protein [K07590]
* rplI (GARCT_03461): 50S ribosomal protein L9 [K02939]
* rplJ (GARCT_00122): 50S ribosomal protein L10 [K02864]
* rplK (GARCT_00120): 50S ribosomal protein L11 [K02867]
* rplL (GARCT_00123): 50S ribosomal protein L7/L12 [K02935]
* rplM (GARCT_00166): 50S ribosomal protein L13 [K02871]
* rplN (GARCT_00143): 50S ribosomal protein L14 [K02874]
* rplO (GARCT_00152): 50S ribosomal protein L15 [K02876]
* rplP (GARCT_00140): 50S ribosomal protein L16 [K02878]
* rplQ (GARCT_00161): 50S ribosomal protein L17 [K02879]
* rplR (GARCT_00149): 50S ribosomal protein L18 [K02881]
* rplS (GARCT_01210): 50S ribosomal protein L19 [K02884]
* rplT (GARCT_02772): 50S ribosomal protein L20 [K02887]
* rplU (GARCT_02660): 50S ribosomal protein L21 [K02888]
* rplV (GARCT_00138): 50S ribosomal protein L22 [K02890]
* rplW (GARCT_00135): 50S ribosomal protein L23 [K02892]
* rplX (GARCT_00144): 50S ribosomal protein L24 [K02895]
* ctc (GARCT_00055): General stress protein CTC [K02897]
* rpmA (GARCT_02658): 50S ribosomal protein L27 [K02899]
* rpmB (GARCT_01189): 50S ribosomal protein L28 [K02902]
* rpmC (GARCT_00141): 50S ribosomal protein L29 [K02904]
* rpmD (GARCT_00151): 50S ribosomal protein L30 [K02907]
* rpmE (GARCT_03365): 50S ribosomal protein L31 [K02909]
* rpmF (GARCT_01125): 50S ribosomal protein L32 [K02911]
* rpmGA (GARCT_02431): 50S ribosomal protein L33 1 [K02913]
* rpmI (GARCT_02773): 50S ribosomal protein L35 [K02916]
* rpmJ (GARCT_00157): 50S ribosomal protein L36 [K02919]
